AGORA 1.03 Ruminococcus lactaris ATCC 29176: CoA synthesis
Organism: Ruminococcus lactaris ATCC 29176
10 reactions and 7 genes.

reaction | equation | compartment | EC | gene rule | PMID
ACPS1: acyl-carrier protein synthase | apoprotein + CoA => acyl carrier protein + H+ + adenosine 3,5-bismonophosphate(4-) | cytosol | 2.7.8.7 | - | -
MOHMT: 3-methyl-2-oxobutanoate hydroxymethyltransferase | 3-methyl-2-oxobutanoate + H2O + 5,10-Methylenetetrahydrofolate => 2-Dehydropantoate + 5,6,7,8-Tetrahydrofolate | cytosol | 2.1.2.11 | - | -
DPRr: 2 dehydropantoate 2 reductase | 2-Dehydropantoate + H+ + NADPH <=> NADP+ + (R)-Pantoate | cytosol | - | 471875.6.peg.1368 and 471875.6.peg.1900 | -
PANTS: pantothenate synthase | beta-alanine + ATP + (R)-Pantoate => AMP + H+ + (R)-Pantothenate + Diphosphate | cytosol | 6.3.2.1 | 471875.6.peg.2069 | -
PNTK: Pantothenate Kinase | ATP + (R)-Pantothenate => D-4-Phosphopantothenate + ADP + H+ | cytosol | 2.7.1.33 | 471875.6.peg.1302 | -
PPNCL3: Phosphopantothenate-Cysteine Ligase | D-4-Phosphopantothenate + ATP + L-cysteine => N-((R)-4-Phosphopantothenoyl)-L-cysteine + AMP + H+ + Diphosphate | cytosol | 6.3.2, 6.3.2.5 | 471875.6.peg.1301 | -
PPCDC: Phosphopantothenoylcysteine Decarboxylase | N-((R)-4-Phosphopantothenoyl)-L-cysteine + H+ => CO2 + Pantetheine 4-phosphate | cytosol | 4.1.1.36 | 471875.6.peg.1301 | -
PTPAT: Phosphopantetheine Adenylyltransferase (Ec 2.7.7.3) | ATP + H+ + Pantetheine 4-phosphate => Dephospho-CoA + Diphosphate | cytosol | - | 471875.6.peg.906 | -
DPCOAK: Dephospho Coenzyme A Kinase | ATP + Dephospho-CoA => ADP + CoA + H+ | cytosol | 2.7.1.24 | 471875.6.peg.485 | -
r0671: (R)-4-Phosphopantothenate:L-Cysteine Ligase Ec:6.3.2.5 | D-4-Phosphopantothenate + CTP + L-cysteine => N-((R)-4-Phosphopantothenoyl)-L-cysteine + CMP + H+ + Diphosphate | cytosol | - | 471875.6.peg.1301 | -

Genes: 471875.6.peg.485, 471875.6.peg.1368, 471875.6.peg.1900, 471875.6.peg.2069, 471875.6.peg.1302, 471875.6.peg.1301, 471875.6.peg.906